One subsystem of AGORA2 Haemophilus parainfluenzae ATCC 33392, a genome-scale metabolic model of Haemophilus parainfluenzae ATCC 33392, version 2.01: 187 reactions and 47 genes (part 2 of 2).
Reactions are grouped by the subsystem they have in other AGORA2 strains.

reaction | equation | compartment | EC | gene rule | PMID
anteisoheptadecanoyl-CDPdiacylglycerol-serine O-phosphatidyltransferase | CDP-1,2-dianteisoheptadecanoylglycerol (14-methyl-hexadecanoyl, anteiso-C17) + L-serine → CMP + H+ + Phosphatidylserine (14-methyl-hexadecanoyl, anteiso-C17) | cytoplasm | 2.7.8.8 | HMPREF9953_RS04080 | -
anteisoheptadecanoyl-phosphatidylserine decarboxylase | H+ + Phosphatidylserine (14-methyl-hexadecanoyl, anteiso-C17) → CO2 + Phosphatidylethanolamine (14-methyl-hexadecanoyl, anteiso-C17) | cytoplasm | 4.1.1.65 | asd [WP_005696812.1] or HMPREF9953_RS04085 | -
isotetradecanoyl-glycerol-3-phosphate O-acyltransferase | Glycerol 3-phosphate + H+ + fa1coa,Iso-C14:0 CoA Isotetradecanoyl-CoA → 1-isotetradecanoyl-sn-glycerol 3-phosphate (12-methyl-tridecanoyl, iso-C14) + CoA | cytoplasm | 2.3.1.15 | plsY [WP_005696961.1] or HMPREF9953_RS04450 or (HMPREF9953_RS04730 and HMPREF9953_RS06230) | -
isotetradecanoyl-1-acylglycerol-3-phosphate O-acyltransferase | 1-isotetradecanoyl-sn-glycerol 3-phosphate (12-methyl-tridecanoyl, iso-C14) + fa1coa,Iso-C14:0 CoA Isotetradecanoyl-CoA → CoA + H+ + 1,2-diisotetradecanoyl-sn-glycerol 3-phosphate (12-methyl-tridecanoyl, iso-C14) | cytoplasm | 2.3.1.51 | HMPREF9953_RS04675 or I6H57_RS00660 [WP_005695336.1] or I6H57_RS07695 [WP_005696948.1] or HMPREF9953_RS00705 | -
isotetradecanoyl-phosphatidate cytidylyltransferase | CTP + H+ + 1,2-diisotetradecanoyl-sn-glycerol 3-phosphate (12-methyl-tridecanoyl, iso-C14) → CDP-1,2-diisotetradecanoylglycerol (12-methyl-tridecanoyl, iso-C14) + Diphosphate | cytoplasm | 2.7.7.41 | WP_032822872.1 or HMPREF9953_RS03945 or I6H57_RS06950 [WP_005696781.1] or HMPREF9953_RS00710 | -
isotetradecanoyl-CDPdiacylglycerolsn-glycerol-3-phosphate 3-phosphatidyltransferase | CDP-1,2-diisotetradecanoylglycerol (12-methyl-tridecanoyl, iso-C14) + Glycerol 3-phosphate → CMP + H+ + Phosphatidylglycerophosphate (12-methyltridecanoyl, iso-C14) | cytoplasm | 2.7.8.5 | pgsA [WP_005696448.1] or HMPREF9953_RS00700 or HMPREF9953_RS06495 | -
isotetradecanoyl-Phosphatidylglycerophosphate phosphohydrolase | H2O + Phosphatidylglycerophosphate (12-methyltridecanoyl, iso-C14) → Phosphatidylglycerol (12-methyltridecanoyl, iso-C14) + phosphate | cytoplasm | 3.1.3.27 | I6H57_RS03590 [WP_005696004.1] or HMPREF9953_RS02665 or HMPREF9953_RS09150 | -
isotetradecanoyl-CDPdiacylglycerol-serine O-phosphatidyltransferase | CDP-1,2-diisotetradecanoylglycerol (12-methyl-tridecanoyl, iso-C14) + L-serine → CMP + H+ + Phosphatidylserine (12-methyl-tridecanoyl, iso-C14) | cytoplasm | 2.7.8.8 | HMPREF9953_RS04080 | -
isotetradecanoyl-phosphatidylserine decarboxylase | H+ + Phosphatidylserine (12-methyl-tridecanoyl, iso-C14) → CO2 + Phosphatidylethanolamine (12-methyl-tridecanoyl, iso-C14) | cytoplasm | 4.1.1.65 | HMPREF9953_RS04085 or asd [WP_005696812.1] | -
isopentadecanoyl-glycerol-3-phosphate O-acyltransferase | Glycerol 3-phosphate + H+ + fa3coa,Iso-C15:0 CoA Isopentadecanoyl-CoA → 1-isopentadecanoyl-sn-glycerol 3-phosphate (13-methyl-tetradecanoyl, iso-C15) + CoA | cytoplasm | 2.3.1.15 | HMPREF9953_RS04450 or plsY [WP_005696961.1] or (HMPREF9953_RS06230 and HMPREF9953_RS04730) | -
isopentadecanoyl-1-acylglycerol-3-phosphate O-acyltransferase | 1-isopentadecanoyl-sn-glycerol 3-phosphate (13-methyl-tetradecanoyl, iso-C15) + fa3coa,Iso-C15:0 CoA Isopentadecanoyl-CoA → CoA + H+ + 1,2-diisopentadecanoyl-sn-glycerol 3-phosphate (13-methyl-tetradecanoyl, iso-C15) | cytoplasm | 2.3.1.51 | HMPREF9953_RS00705 or I6H57_RS07695 [WP_005696948.1] or I6H57_RS00660 [WP_005695336.1] or HMPREF9953_RS04675 | -
isopentadecanoyl-phosphatidate cytidylyltransferase | CTP + H+ + 1,2-diisopentadecanoyl-sn-glycerol 3-phosphate (13-methyl-tetradecanoyl, iso-C15) → CDP-1,2-diisopentadecanoylglycerol (13-methyl-tetradecanoyl, iso-C15) + Diphosphate | cytoplasm | 2.7.7.41 | WP_032822872.1 or HMPREF9953_RS03945 or I6H57_RS06950 [WP_005696781.1] or HMPREF9953_RS00710 | -
isopentadecanoyl-CDPdiacylglycerolsn-glycerol-3-phosphate 3-phosphatidyltransferase | CDP-1,2-diisopentadecanoylglycerol (13-methyl-tetradecanoyl, iso-C15) + Glycerol 3-phosphate → CMP + H+ + Phosphatidylglycerophosphate (13-methyltetradecanoyl, iso-C15) | cytoplasm | 2.7.8.5 | HMPREF9953_RS06495 or pgsA [WP_005696448.1] or HMPREF9953_RS00700 | -
isopentadecanoyl-Phosphatidylglycerophosphate phosphohydrolase | H2O + Phosphatidylglycerophosphate (13-methyltetradecanoyl, iso-C15) → Phosphatidylglycerol (13-methyltetradecanoyl, iso-C15) + phosphate | cytoplasm | 3.1.3.27 | HMPREF9953_RS02665 or I6H57_RS03590 [WP_005696004.1] or HMPREF9953_RS09150 | -
isopentadecanoyl-CDPdiacylglycerol-serine O-phosphatidyltransferase | CDP-1,2-diisopentadecanoylglycerol (13-methyl-tetradecanoyl, iso-C15) + L-serine → CMP + H+ + Phosphatidylserine (13-methyl-tetradecanoyl, iso-C15) | cytoplasm | 2.7.8.8 | HMPREF9953_RS04080 | -
isopentadecanoyl-phosphatidylserine decarboxylase | H+ + Phosphatidylserine (13-methyl-tetradecanoyl, iso-C15) → CO2 + Phosphatidylethanolamine (13-methyl-tetradecanoyl, iso-C15) | cytoplasm | 4.1.1.65 | asd [WP_005696812.1] or HMPREF9953_RS04085 | -
isohexadecanoyl-glycerol-3-phosphate O-acyltransferase | Glycerol 3-phosphate + H+ + fa6coa,Iso-C16:0 CoA Isohexadecanoyl-CoA → 1-isohexadecanoyl-sn-glycerol 3-phosphate (14-methyl-pentadecanoyl, iso-C16) + CoA | cytoplasm | 2.3.1.15 | plsY [WP_005696961.1] or HMPREF9953_RS04450 or (HMPREF9953_RS04730 and HMPREF9953_RS06230) | -
isohexadecanoyl-1-acylglycerol-3-phosphate O-acyltransferase | 1-isohexadecanoyl-sn-glycerol 3-phosphate (14-methyl-pentadecanoyl, iso-C16) + fa6coa,Iso-C16:0 CoA Isohexadecanoyl-CoA → CoA + H+ + 1,2-diisohexadecanoyl-sn-glycerol 3-phosphate (14-methyl-pentadecanoyl, iso-C16) | cytoplasm | 2.3.1.51 | HMPREF9953_RS04675 or I6H57_RS00660 [WP_005695336.1] or I6H57_RS07695 [WP_005696948.1] or HMPREF9953_RS00705 | -
isohexadecanoyl-phosphatidate cytidylyltransferase | CTP + H+ + 1,2-diisohexadecanoyl-sn-glycerol 3-phosphate (14-methyl-pentadecanoyl, iso-C16) → CDP-1,2-diisohexadecanoylglycerol (14-methyl-pentadecanoyl, iso-C16) + Diphosphate | cytoplasm | 2.7.7.41 | HMPREF9953_RS03945 or HMPREF9953_RS00710 or I6H57_RS06950 [WP_005696781.1] or WP_032822872.1 | -
isohexadecanoyl-CDPdiacylglycerolsn-glycerol-3-phosphate 3-phosphatidyltransferase | CDP-1,2-diisohexadecanoylglycerol (14-methyl-pentadecanoyl, iso-C16) + Glycerol 3-phosphate → CMP + H+ + Phosphatidylglycerophosphate (14-methylpentadecanoyl, iso-C16) | cytoplasm | 2.7.8.5 | pgsA [WP_005696448.1] or HMPREF9953_RS00700 or HMPREF9953_RS06495 | -
isohexadecanoyl-Phosphatidylglycerophosphate phosphohydrolase | H2O + Phosphatidylglycerophosphate (14-methylpentadecanoyl, iso-C16) → Phosphatidylglycerol (14-methylpentadecanoyl, iso-C16) + phosphate | cytoplasm | 3.1.3.27 | HMPREF9953_RS02665 or I6H57_RS03590 [WP_005696004.1] or HMPREF9953_RS09150 | -
isohexadecanoyl-CDPdiacylglycerol-serine O-phosphatidyltransferase | CDP-1,2-diisohexadecanoylglycerol (14-methyl-pentadecanoyl, iso-C16) + L-serine → CMP + H+ + Phosphatidylserine (14-methyl-pentadecanoyl, iso-C16) | cytoplasm | 2.7.8.8 | HMPREF9953_RS04080 | -
isohexadecanoyl-phosphatidylserine decarboxylase | H+ + Phosphatidylserine (14-methyl-pentadecanoyl, iso-C16) → CO2 + Phosphatidylethanolamine (14-methyl-pentadecanoyl, iso-C16) | cytoplasm | 4.1.1.65 | HMPREF9953_RS04085 or asd [WP_005696812.1] | -
isoheptadecanoyl-glycerol-3-phosphate O-acyltransferase | Glycerol 3-phosphate + fa11coa, Iso-C17:0 CoA Isoheptadecanoyl-CoA → 1-isoheptadecanoyl-sn-glycerol 3-phosphate (15-methyl-hexadecanoyl, iso-C17) + CoA | cytoplasm | 2.3.1.15 | HMPREF9953_RS04450 or plsY [WP_005696961.1] or (HMPREF9953_RS06230 and HMPREF9953_RS04730) | -
isoheptadecanoyl-1-acylglycerol-3-phosphate O-acyltransferase | 1-isoheptadecanoyl-sn-glycerol 3-phosphate (15-methyl-hexadecanoyl, iso-C17) + fa11coa, Iso-C17:0 CoA Isoheptadecanoyl-CoA → CoA + 1,2-diisoheptadecanoyl-sn-glycerol 3-phosphate (15-methyl-hexadecanoyl, iso-C17) | cytoplasm | 2.3.1.51 | I6H57_RS00660 [WP_005695336.1] or HMPREF9953_RS04675 or HMPREF9953_RS00705 or I6H57_RS07695 [WP_005696948.1] | -
isoheptadecanoyl-phosphatidate cytidylyltransferase | CTP + H+ + 1,2-diisoheptadecanoyl-sn-glycerol 3-phosphate (15-methyl-hexadecanoyl, iso-C17) → CDP-1,2-diisoheptadecanoylglycerol (15-methyl-hexadecanoyl, iso-C17) + Diphosphate | cytoplasm | 2.7.7.41 | HMPREF9953_RS03945 or HMPREF9953_RS00710 or I6H57_RS06950 [WP_005696781.1] or WP_032822872.1 | -
isoheptadecanoyl-CDPdiacylglycerolsn-glycerol-3-phosphate 3-phosphatidyltransferase | CDP-1,2-diisoheptadecanoylglycerol (15-methyl-hexadecanoyl, iso-C17) + Glycerol 3-phosphate → CMP + H+ + Phosphatidylglycerophosphate (15-methyl-hexadecanoyl, iso-C17) | cytoplasm | 2.7.8.5 | pgsA [WP_005696448.1] or HMPREF9953_RS00700 or HMPREF9953_RS06495 | -
isoheptadecanoyl-Phosphatidylglycerophosphate phosphohydrolase | H2O + Phosphatidylglycerophosphate (15-methyl-hexadecanoyl, iso-C17) → Phosphatidylglycerol (15-methyl-hexadecanoyl, iso-C17) + phosphate | cytoplasm | 3.1.3.27 | I6H57_RS03590 [WP_005696004.1] or HMPREF9953_RS02665 or HMPREF9953_RS09150 | -
isoheptadecanoyl-CDPdiacylglycerol-serine O-phosphatidyltransferase | CDP-1,2-diisoheptadecanoylglycerol (15-methyl-hexadecanoyl, iso-C17) + L-serine → CMP + H+ + Phosphatidylserine (15-methyl-hexadecanoyl, iso-C17) | cytoplasm | 2.7.8.8 | HMPREF9953_RS04080 | -
isoheptadecanoyl-phosphatidylserine decarboxylase | H+ + Phosphatidylserine (15-methyl-hexadecanoyl, iso-C17) → CO2 + Phosphatidylethanolamine (15-methyl-hexadecanoyl, iso-C17) | cytoplasm | 4.1.1.65 | asd [WP_005696812.1] or HMPREF9953_RS04085 | -
Glycerol-3-Phosphate Dehydrogenase (NAD) | Glycerol 3-phosphate + NAD+ ⇌ Dihydroxyacetone phosphate + H+ + NADH | cytoplasm | 1.1.1.94 | HMPREF9953_RS07505 or HMPREF9953_RS07505 | -
glycerol-3-phosphate dehydrogenase (NADP) | Glycerol 3-phosphate + NADP+ → Dihydroxyacetone phosphate + H+ + NADPH | cytoplasm | 1.1.1.94 | HMPREF9953_RS07505 or HMPREF9953_RS07505 | -
glycerol-3-phosphate dehydrogenase (ubiquinone-8) | Glycerol 3-phosphate + Ubiquinone-8 → Dihydroxyacetone phosphate + Ubiquinol-8 | cytoplasm | 1.1.99.5 | gpsA [WP_005695012.1] | -
glycerol-3-phosphate dehydrogenase (menaquinone-8) | Glycerol 3-phosphate + Menaquinone 8 → Dihydroxyacetone phosphate + Menaquinol 8 | cytoplasm | 1.1.99.5 | (HMPREF9953_RS09625 or glpB [WP_005694784.1]) and HMPREF9953_RS09630 | -
glycerol-3-phosphate dehydrogenase (demethylmenaquinone-8) | 2-Demethylmenaquinone 8 + Glycerol 3-phosphate → 2-Demethylmenaquinol 8 + Dihydroxyacetone phosphate | cytoplasm | 1.1.99.5 | (glpB [WP_005694784.1] or HMPREF9953_RS09625) and HMPREF9953_RS09630 | -
glycerol 3 phosphate dehydrogenase FAD irreversible | FAD + Glycerol 3-phosphate → Dihydroxyacetone phosphate + FADH2 | cytoplasm | - | glpB [WP_005694784.1] or HMPREF9953_RS09625 or HMPREF9953_RS09630 or gpsA [WP_005695012.1] | -
Phosphatidylserine syntase (n-C14:0) | CDP-1,2-ditetradecanoylglycerol + L-serine → CMP + H+ + phosphatidylserine (ditetradecanoyl, n-C14:0) | cytoplasm | 2.7.8.8 | HMPREF9953_RS04080 | -
Phosphatidylserine decarboxylase (n-C14:0) | H+ + phosphatidylserine (ditetradecanoyl, n-C14:0) → CO2 + phosphatidylethanolamine (ditetradecanoyl, n-C14:0) | cytoplasm | 4.1.1.65 | asd [WP_005696812.1] or HMPREF9953_RS04085 | -
N-Acyl-L-amino-acid amidohydrolase | N-Acyl-L-amino acid + H2O ⇌ R total + H+ + L-2-Amino acid | cytoplasm | - | dapE [WP_005696475.1] | -
6-carboxyhexanoate-CoA ligase | ATP + CoA + Pimelate → AMP + Pimeloyl-CoA + Diphosphate | cytoplasm | 6.2.1.14 | - | -
diacylglycerol kinase (n-C12:0) | 1,2-Diacyl-sn-glycerol (didodecanoyl, n-C12:0) + ATP → ADP + H+ + 1,2-didodecanoyl-sn-glycerol 3-phosphate | cytoplasm | 2.7.1.107 | HMPREF9953_RS06020 or I6H57_RS00335 [WP_005695266.1] | -
diacylglycerol kinase (n-C14:0) | 1,2-Diacyl-sn-glycerol (ditetradecanoyl, n-C14:0) + ATP → ADP + H+ + 1,2-ditetradecanoyl-sn-glycerol 3-phosphate | cytoplasm | 2.7.1.107 | I6H57_RS00335 [WP_005695266.1] or HMPREF9953_RS06020 | -
diacylglycerol kinase (n-C14:1) | 1,2-Diacyl-sn-glycerol (ditetradec-7-enoyl, n-C14:1) + ATP → ADP + H+ + 1,2-ditetradec-7-enoyl-sn-glycerol 3-phosphate | cytoplasm | 2.7.1.107 | I6H57_RS00335 [WP_005695266.1] or HMPREF9953_RS06020 | -
diacylglycerol kinase (n-C16:0) | 1,2-Diacyl-sn-glycerol (dihexadecanoyl, n-C16:0) + ATP → ADP + H+ + 1,2-dihexadecanoyl-sn-glycerol 3-phosphate | cytoplasm | 2.7.1.107 | HMPREF9953_RS06020 or I6H57_RS00335 [WP_005695266.1] | -
diacylglycerol kinase (n-C16:1) | 1,2-Diacyl-sn-glycerol (dihexadec-9-enoyl, n-C16:1) + ATP → ADP + H+ + 1,2-dihexadec-9-enoyl-sn-glycerol 3-phosphate | cytoplasm | 2.7.1.107 | I6H57_RS00335 [WP_005695266.1] or HMPREF9953_RS06020 | -
diacylglycerol kinase (n-C18:0) | 1,2-Diacyl-sn-glycerol (dioctadecanoyl, n-C18:0) + ATP → ADP + H+ + 1,2-dioctadecanoyl-sn-glycerol 3-phosphate | cytoplasm | 2.7.1.107 | I6H57_RS00335 [WP_005695266.1] or HMPREF9953_RS06020 | -
diacylglycerol kinase (n-C18:1) | 1,2-Diacyl-sn-glycerol (dioctadec-11-enoyl, n-C18:1) + ATP → ADP + H+ + 1,2-dioctadec-11-enoyl-sn-glycerol 3-phosphate | cytoplasm | 2.7.1.107 | HMPREF9953_RS06020 or I6H57_RS00335 [WP_005695266.1] | -
Glycerophosphodiester Phosphodiesterase (Glycerophosphocholine) | sn-Glycero-3-phosphocholine + H2O → Choline + Glycerol 3-phosphate + H+ | cytoplasm | 3.1.4.2, 3.1.4.46 | glpQ [WP_005694789.1] or HMPREF9953_RS09645 | -
Phosphatidylcholine:Sterol O-Acyltransferase | cholesterol + Phosphatidylcholine → lysophosphatidylcholine + cholesterol ester | cytoplasm | 2.3.1.43 | bioF [WP_005695865.1] or HMPREF9953_RS02125 | -
Lysolecithin 2,3-acylmutase | 2-Acyl-Sn-Glycero-3-Phosphocholine ⇌ lysophosphatidylcholine | cytoplasm | - | glmM [WP_005696193.1] or HMPREF9953_RS08475 or HMPREF9953_RS04595 | -
anteisoheptadecanoyl-Diacylglycerol kinase | 1,2-Dianteisoheptadecanoyl-sn-glycerol + ATP → ADP + H+ + 1,2-dianteisoheptadecanoyl-sn-glycerol 3-phosphate (14-methyl-hexadecanoyl, anteiso-C17) | cytoplasm | 2.7.1.107 | I6H57_RS00335 [WP_005695266.1] or HMPREF9953_RS06020 | -
anteisopentadecanoyl-Diacylglycerol kinase | 1,2-Dianteisopentadecanoyl-sn-glycerol + ATP → ADP + H+ + 1,2-dianteisopentadecanoyl-sn-glycerol 3-phosphate (12-methyl-tetradecanoyl, anteiso-C15) | cytoplasm | 2.7.1.107 | HMPREF9953_RS06020 or I6H57_RS00335 [WP_005695266.1] | -
isoheptadecanoyl-Diacylglycerol kinase | 1,2-Diisoheptadecanoyl-sn-glycerol + ATP → ADP + H+ + 1,2-diisoheptadecanoyl-sn-glycerol 3-phosphate (15-methyl-hexadecanoyl, iso-C17) | cytoplasm | 2.7.1.107 | HMPREF9953_RS06020 or I6H57_RS00335 [WP_005695266.1] | -
isohexadecanoyl-Diacylglycerol kinase | 1,2-Diisohexadecanoyl-sn-glycerol + ATP → ADP + H+ + 1,2-diisohexadecanoyl-sn-glycerol 3-phosphate (14-methyl-pentadecanoyl, iso-C16) | cytoplasm | 2.7.1.107 | I6H57_RS00335 [WP_005695266.1] or HMPREF9953_RS06020 | -
isopentadecanoyl-Diacylglycerol kinase | 1,2-Diisopentadecanoyl-sn-glycerol + ATP → ADP + H+ + 1,2-diisopentadecanoyl-sn-glycerol 3-phosphate (13-methyl-tetradecanoyl, iso-C15) | cytoplasm | 2.7.1.107 | HMPREF9953_RS06020 or I6H57_RS00335 [WP_005695266.1] | -
isotetradecanoyl-Diacylglycerol kinase | 1,2-Diisotetradecanoyl-sn-glycerol + ATP → ADP + H+ + 1,2-diisotetradecanoyl-sn-glycerol 3-phosphate (12-methyl-tridecanoyl, iso-C14) | cytoplasm | 2.7.1.107 | HMPREF9953_RS06020 or I6H57_RS00335 [WP_005695266.1] | -
Lysophospholipase L1 (2-acylglycerophosphoethanolamine, n-C12:0) | 1-Acyl-sn-glycero-3-phosphoethanolamine (n-C12:0) + H2O → laurate + sn-Glycero-3-phosphoethanolamine + H+ | cytoplasm | 3.1.1.5 | HMPREF9953_RS07365 | -
Glycerophosphodiester phosphodiesterase (Glycerophosphoethanolamine) | sn-Glycero-3-phosphoethanolamine + H2O → Ethanolamine + Glycerol 3-phosphate + H+ | cytoplasm | 3.1.4.46 | glpQ [WP_005694789.1] or HMPREF9953_RS09645 | -
Lysophospholipase L1 (2-acylglycerophosphoethanolamine, n-C14:0) | 1-Acyl-sn-glycero-3-phosphoethanolamine (n-C14:0) + H2O → sn-Glycero-3-phosphoethanolamine + H+ + tetradecanoate (n-C14:0) | cytoplasm | 3.1.1.5 | HMPREF9953_RS07365 | -
Lysophospholipase L1 (2-acylglycerophosphoethanolamine, n-C14:1) | 1-Acyl-sn-glycero-3-phosphoethanolamine (n-C14:1) + H2O → sn-Glycero-3-phosphoethanolamine + H+ + tetradecenoate (n-C14:1) | cytoplasm | 3.1.1.5 | HMPREF9953_RS07365 | -
Lysophospholipase L1 (2-acylglycerophosphoethanolamine, n-C16:0) | 1-Acyl-sn-glycero-3-phosphoethanolamine (n-C16:0) + H2O → sn-Glycero-3-phosphoethanolamine + H+ + Hexadecanoate (n-C16:0) | cytoplasm | 3.1.1.5 | HMPREF9953_RS07365 | -
Lysophospholipase L1 (2-acylglycerophosphoethanolamine, n-C16:1) | 1-Acyl-sn-glycero-3-phosphoethanolamine (n-C16:1) + H2O → sn-Glycero-3-phosphoethanolamine + H+ + Hexadecenoate (n-C16:1) | cytoplasm | 3.1.1.5 | HMPREF9953_RS07365 | -
Lysophospholipase L1 (2-acylglycerophosphoethanolamine, n-C18:0) | 1-Acyl-sn-glycero-3-phosphoethanolamine (n-C18:0) + H2O → sn-Glycero-3-phosphoethanolamine + H+ + octadecanoate (n-C18:0) | cytoplasm | 3.1.1.5 | HMPREF9953_RS07365 | -
Lysophospholipase L1 (2-acylglycerophosphoethanolamine, n-C18:1) | 1-Acyl-sn-glycero-3-phosphoethanolamine (n-C18:1) + H2O → sn-Glycero-3-phosphoethanolamine + H+ + octadecenoate (n-C18:1) | cytoplasm | 3.1.1.5 | HMPREF9953_RS07365 | -
Lysophospholipase L1 (2-acylglycerophosphoglycerol, n-C12:0) | 1-Acyl-sn-glycero-3-phosphoglycerol (n-C12:0) + H2O → laurate + Glycerophosphoglycerol + H+ | cytoplasm | 3.1.1.5 | HMPREF9953_RS07365 | -
Glycerophosphodiester phosphodiesterase (Glycerophosphoglycerol) | Glycerophosphoglycerol + H2O → Glycerol 3-phosphate + Glycerol + H+ | cytoplasm | 3.1.4.46 | glpQ [WP_005694789.1] or HMPREF9953_RS09645 | -
Lysophospholipase L1 (2-acylglycerophosphoglycerol, n-C14:0) | 1-Acyl-sn-glycero-3-phosphoglycerol (n-C14:0) + H2O → Glycerophosphoglycerol + H+ + tetradecanoate (n-C14:0) | cytoplasm | 3.1.1.5 | HMPREF9953_RS07365 | -
Lysophospholipase L1 (2-acylglycerophosphoglycerol, n-C14:1) | 1-Acyl-sn-glycero-3-phosphoglycerol (n-C14:1) + H2O → Glycerophosphoglycerol + H+ + tetradecenoate (n-C14:1) | cytoplasm | 3.1.1.5 | HMPREF9953_RS07365 | -
Lysophospholipase L1 (2-acylglycerophosphoglycerol, n-C16:0) | 1-Acyl-sn-glycero-3-phosphoglycerol (n-C16:0) + H2O → Glycerophosphoglycerol + H+ + Hexadecanoate (n-C16:0) | cytoplasm | 3.1.1.5 | HMPREF9953_RS07365 | -
Lysophospholipase L1 (2-acylglycerophosphoglycerol, n-C16:1) | 1-Acyl-sn-glycero-3-phosphoglycerol (n-C16:1) + H2O → Glycerophosphoglycerol + H+ + Hexadecenoate (n-C16:1) | cytoplasm | 3.1.1.5 | HMPREF9953_RS07365 | -
Lysophospholipase L1 (2-acylglycerophosphoglycerol, n-C18:0) | 1-Acyl-sn-glycero-3-phosphoglycerol (n-C18:0) + H2O → Glycerophosphoglycerol + H+ + octadecanoate (n-C18:0) | cytoplasm | 3.1.1.5 | HMPREF9953_RS07365 | -
Lysophospholipase L1 (2-acylglycerophosphoglycerol, n-C18:1) | 1-Acyl-sn-glycero-3-phosphoglycerol (n-C18:1) + H2O → Glycerophosphoglycerol + H+ + octadecenoate (n-C18:1) | cytoplasm | 3.1.1.5 | HMPREF9953_RS07365 | -
Lysophospholipase L2 (2-acylglycerophosphotidate, n-C12:0) | 2-dodecanoyl-sn-glycerol 3-phosphate + H2O → laurate + Glycerol 3-phosphate + 2 H+ | cytoplasm | 3.1.1.5 | HMPREF9953_RS07365 | -
Lysophospholipase L2 (2-acylglycerophosphotidate, n-C14:0) | 2-tetradecanoyl-sn-glycerol 3-phosphate + H2O → Glycerol 3-phosphate + 2 H+ + tetradecanoate (n-C14:0) | cytoplasm | 3.1.1.5 | HMPREF9953_RS07365 | -
Lysophospholipase L2 (2-acylglycerophosphotidate, n-C14:1) | 2-tetradec-7-enoyl-sn-glycerol 3-phosphate + H2O → Glycerol 3-phosphate + 2 H+ + tetradecenoate (n-C14:1) | cytoplasm | 3.1.1.5 | HMPREF9953_RS07365 | -
Lysophospholipase L2 (2-acylglycerophosphotidate, n-C16:0) | 2-hexadecanoyl-sn-glycerol 3-phosphate + H2O → Glycerol 3-phosphate + 2 H+ + Hexadecanoate (n-C16:0) | cytoplasm | 3.1.1.5 | HMPREF9953_RS07365 | -
Lysophospholipase L2 (2-acylglycerophosphotidate, n-C16:1) | 2-hexadec-9-enoyl-sn-glycerol 3-phosphate + H2O → Glycerol 3-phosphate + 2 H+ + Hexadecenoate (n-C16:1) | cytoplasm | 3.1.1.5 | HMPREF9953_RS07365 | -
Lysophospholipase L2 (2-acylglycerophosphotidate, n-C18:0) | 2-octadecanoyl-sn-glycerol 3-phosphate + H2O → Glycerol 3-phosphate + 2 H+ + octadecanoate (n-C18:0) | cytoplasm | 3.1.1.5 | HMPREF9953_RS07365 | -
Lysophospholipase L2 (2-acylglycerophosphotidate, n-C18:1) | 2-octadec-11-enoyl-sn-glycerol 3-phosphate + H2O → Glycerol 3-phosphate + 2 H+ + octadecenoate (n-C18:1) | cytoplasm | 3.1.1.5 | HMPREF9953_RS07365 | -
Lysophospholipase L2 (2-acylglycerophosphoethanolamine, n-C12:0) | 2-Acyl-sn-glycero-3-phosphoethanolamine (n-C12:0) + H2O → laurate + sn-Glycero-3-phosphoethanolamine + H+ | cytoplasm | 3.1.1.5 | HMPREF9953_RS07365 | -
Lysophospholipase L2 (2-acylglycerophosphoethanolamine, n-C14:0) | 2-Acyl-sn-glycero-3-phosphoethanolamine (n-C14:0) + H2O → sn-Glycero-3-phosphoethanolamine + H+ + tetradecanoate (n-C14:0) | cytoplasm | 3.1.1.5 | HMPREF9953_RS07365 | -
Lysophospholipase L2 (2-acylglycerophosphoethanolamine, n-C14:1) | 2-Acyl-sn-glycero-3-phosphoethanolamine (n-C14:1) + H2O → sn-Glycero-3-phosphoethanolamine + H+ + tetradecenoate (n-C14:1) | cytoplasm | 3.1.1.5 | HMPREF9953_RS07365 | -
Lysophospholipase L2 (2-acylglycerophosphoethanolamine, n-C16:0) | 2-Acyl-sn-glycero-3-phosphoethanolamine (n-C16:0) + H2O → sn-Glycero-3-phosphoethanolamine + H+ + Hexadecanoate (n-C16:0) | cytoplasm | 3.1.1.5 | HMPREF9953_RS07365 | -
Lysophospholipase L2 (2-acylglycerophosphoethanolamine, n-C16:1) | 2-Acyl-sn-glycero-3-phosphoethanolamine (n-C16:1) + H2O → sn-Glycero-3-phosphoethanolamine + H+ + Hexadecenoate (n-C16:1) | cytoplasm | 3.1.1.5 | HMPREF9953_RS07365 | -
Lysophospholipase L2 (2-acylglycerophosphoethanolamine, n-C18:0) | 2-Acyl-sn-glycero-3-phosphoethanolamine (n-C18:0) + H2O → sn-Glycero-3-phosphoethanolamine + H+ + octadecanoate (n-C18:0) | cytoplasm | 3.1.1.5 | HMPREF9953_RS07365 | -
Lysophospholipase L2 (2-acylglycerophosphoethanolamine, n-C18:1) | 2-Acyl-sn-glycero-3-phosphoethanolamine (n-C18:1) + H2O → sn-Glycero-3-phosphoethanolamine + H+ + octadecenoate (n-C18:1) | cytoplasm | 3.1.1.5 | HMPREF9953_RS07365 | -
Lysophospholipase L2 (2-acylglycerophosphoglycerol, n-C12:0) | 2-Acyl-sn-glycero-3-phosphoglycerol (n-C12:0) + H2O → laurate + Glycerophosphoglycerol + H+ | cytoplasm | 3.1.1.5 | HMPREF9953_RS07365 | -
Lysophospholipase L2 (2-acylglycerophosphoglycerol, n-C14:0) | 2-Acyl-sn-glycero-3-phosphoglycerol (n-C14:0) + H2O → Glycerophosphoglycerol + H+ + tetradecanoate (n-C14:0) | cytoplasm | 3.1.1.5 | HMPREF9953_RS07365 | -
Lysophospholipase L2 (2-acylglycerophosphoglycerol, n-C14:1) | 2-Acyl-sn-glycero-3-phosphoglycerol (n-C14:1) + H2O → Glycerophosphoglycerol + H+ + tetradecenoate (n-C14:1) | cytoplasm | 3.1.1.5 | HMPREF9953_RS07365 | -
Lysophospholipase L2 (2-acylglycerophosphoglycerol, n-C16:0) | 2-Acyl-sn-glycero-3-phosphoglycerol (n-C16:0) + H2O → Glycerophosphoglycerol + H+ + Hexadecanoate (n-C16:0) | cytoplasm | 3.1.1.5 | HMPREF9953_RS07365 | -
Lysophospholipase L2 (2-acylglycerophosphoglycerol, n-C16:1) | 2-Acyl-sn-glycero-3-phosphoglycerol (n-C16:1) + H2O → Glycerophosphoglycerol + H+ + Hexadecenoate (n-C16:1) | cytoplasm | 3.1.1.5 | HMPREF9953_RS07365 | -
Lysophospholipase L2 (2-acylglycerophosphoglycerol, n-C18:0) | 2-Acyl-sn-glycero-3-phosphoglycerol (n-C18:0) + H2O → Glycerophosphoglycerol + H+ + octadecanoate (n-C18:0) | cytoplasm | 3.1.1.5 | HMPREF9953_RS07365 | -
Lysophospholipase L2 (2-acylglycerophosphoglycerol, n-C18:1) | 2-Acyl-sn-glycero-3-phosphoglycerol (n-C18:1) + H2O → Glycerophosphoglycerol + H+ + octadecenoate (n-C18:1) | cytoplasm | 3.1.1.5 | HMPREF9953_RS07365 | -
CTP:N-methylethanolamine-phosphate cytidylyltransferase | N-methylethanolaminium phosphate(1-) + CTP + H+ ⇌ CDP-N-methylethanolamine + Diphosphate | cytoplasm | - | ispD [WP_005695063.1] or HMPREF9953_RS05120 | -
Serine-phosphoethanolamine ethanolaminephosphohydrolase | H2O + Serine phosphoethanolamine ⇌ O-phosphonatoethanaminium(1-) + H+ + L-serine | cytoplasm | - | HMPREF9953_RS06520 | -

Subsystem: Glycerophospholipid metabolism